Pathway: Tyrosine metabolism - Halomonas sp. A3H3
KEGG pathway haah00350
Organism: Halomonas sp. A3H3 (Prokaryotes > Bacteria > other Gammaproteobacteria > Halomonas)
Genes are placed on KEGG's reference pathway by orthology. The organism may not use every step.
Only part of this genome's gene assignments is listed here.
Class: Metabolism > Amino acid metabolism

## Tyrosine degradation, tyrosine => homogentisate (module M00044, partly present)
Step 1: L-Tyrosine <=> 3-(4-Hydroxyphenyl)pyruvate. L-Tyrosine + 2-Oxoglutarate <=> 3-(4-Hydroxyphenyl)pyruvate + L-Glutamate (R00734, EC 2.6.1.1). Catalysed by aspartate aminotransferase: phhC (HALA3H3_830107).
Step 2: 3-(4-Hydroxyphenyl)pyruvate => Homogentisate. 3-(4-Hydroxyphenyl)pyruvate + Oxygen <=> Homogentisate + CO2 (R02521, EC 1.13.11.27). Catalysed by 4-hydroxyphenylpyruvate dioxygenase: vllY (HALA3H3_470003).
Step 3: Homogentisate => 4-Maleylacetoacetate. Homogentisate + Oxygen <=> 4-Maleylacetoacetate (R02519, EC 1.13.11.5). Catalysed by homogentisate 1,2-dioxygenase: hmgA (HALA3H3_470012).
Step 4: 4-Maleylacetoacetate <=> 4-Fumarylacetoacetate (R03181, EC 5.2.1.2). Catalysed by maleylacetoacetate isomerase: maiA (HALA3H3_470010).
Step 5: 4-Fumarylacetoacetate => Acetoacetate + Fumarate. Reaction R01364.

## Further reactions
- 2,4-Dihydroxyhept-2-enedioate => Succinate semialdehyde. Succinate semialdehyde + Pyruvate <=> 2,4-Dihydroxyhept-2-enedioate (R01647, EC 4.1.2.52). Catalysed by 4-hydroxy-2-oxoheptanedioate aldolase: yfaU (HALA3H3_510095).
- 3,4-Dihydroxyphenylethyleneglycol <=> 3,4-Dihydroxymandelaldehyde. 3,4-Dihydroxyphenylethyleneglycol + NAD+ <=> 3,4-Dihydroxymandelaldehyde + NADH + H+ (R04880, EC 1.1.1.1). Catalysed by alcohol dehydrogenase: HALA3H3_360111; S-(hydroxymethyl)glutathione dehydrogenase / alcohol dehydrogenase: frmA (HALA3H3_690006); alcohol dehydrogenase, propanol-preferring: adhA (HALA3H3_650035).
